Starch and sucrose metabolism in [Bacteroides] sp. CAG:545 (metagenomic species pangenome msp_0327)
Subsystem of Gut microbiome atlas model msp_0327, a genome-scale metabolic model of [Bacteroides] sp. CAG:545 (metagenomic species pangenome msp_0327). It holds 19 reactions.
The model file names no subsystems; reactions are grouped by the subsystem or pathway that their identifiers have in BiGG, VMH, KEGG or MetaCyc, so a group may be only a fragment of its pathway.

1. beta-D-Glucoside glucohydrolase (rxn00020), EC 3.2.1.21
   H2O + CELB => 2 beta-D-Glucose  (cytosol)

2. 1,4-beta-D-Glucan glucohydrolase (rxn00222), EC 3.2.1.74, 3.2.1.21
   H2O + CELB => 2 D-Glucose  (cytosol)

3. Cellobiose:orthophosphate alpha-D-glucosyltransferase (rxn00698), EC 2.4.1.20
   Phosphate + H+ + CELB <=> D-Glucose + Glucose-1-phosphate  (cytosol)

4. Amylomaltase (maltotriose) (rxn08126), EC 2.4.1.25
   Maltose + Amylotriose <=> D-Glucose + Maltotetraose  (cytosol)

5. Amylomaltase (maltotetraose) (rxn08127), EC 2.4.1.25
   Maltose + Maltotetraose <=> D-Glucose + Maltopentaose  (cytosol)

6. Amylomaltase (maltopentaose) (rxn08128), EC 2.4.1.25
   Maltose + Maltopentaose <=> D-Glucose + Maltohexaose  (cytosol)

7. ATP:alpha-D-glucose-1-phosphate adenyltransferase (rxn00695), EC 2.7.7.27
   ATP + Glucose-1-phosphate <=> PPi + ADPglucose  (cytosol)

8. 1,4-alpha-D-Glucan:orthophosphate alpha-D-glucosyltransferase (rxn06096), EC 2.4.1.1
   Phosphate + H+ + Starch <=> Glucose-1-phosphate + Amylose  (cytosol)

9. UDPglucose:D-fructose-6-phosphate 2-alpha-D-glucosyltransferase (rxn00553), EC 2.4.1.14
   UDP-glucose + D-fructose-6-phosphate <=> UDP + 6-Phosphosucrose  (cytosol)

10. UDPglucose:D-fructose 2-alpha-D-glucosyltransferase (rxn00579), EC 2.4.1.13
   UDP-glucose + D-Fructose <=> UDP + Sucrose  (cytosol)

11. alpha,alpha-Trehalose-6-phosphate phosphoglucohydrolase (rxn00606), EC 3.2.1.122, 3.2.1.93
   H2O + Trehalose 6-phosphate => D-Glucose + D-glucose-6-phosphate  (cytosol)

12. UDP-D-glucuronate carboxy-lyase (rxn01007), EC 4.1.1.35
   H+ + UDPglucuronate <=> CO2 + UDP-xylose  (cytosol)

13. UDPglucuronate 4-epimerase (rxn01008), EC 5.1.3.6
   UDPglucuronate <=> UDPgalacturonate  (cytosol)

14. beta-D-Glucose 1-phosphate 1,6-phosphomutase (rxn01967), EC 5.4.2.6
   beta-D-Glucose 1-phosphate <=> beta-D-Glucose 6-phosphate  (cytosol)

15. Dextrin 6-alpha-D-glucanohydrolase (rxn06094), EC 3.2.1.33
   H2O + Starch => D-Glucose + Amylose  (cytosol)

16. D-Glucoside glucohydrolase (rxn06403), EC 3.2.1.21
   H2O + D-Glucoside => D-Glucose + ROH  (cytosol)

17. 1,4-alpha-D-Glucan maltohydrolase (rxn06097), EC 3.2.1.2
   Starch => 4 D-Glucose + Maltose  (cytosol)

18. alpha-D-Glucoside glucohydrolase (rxn00022), EC 3.2.1.20
   H2O + Maltose => 2 D-Glucose  (cytosol)

19. Maltose alpha-D-glucosylmutase (rxn01134), EC 5.4.99.16
   Maltose <=> TRHL  (cytosol)